Cardiolipin Biosynthesis CL(i-12:0/i-18:0/i-24:0/a-17:0) (SMP0053309, PW054217)

Organism: Homo sapiens
Category: Disease

Description:
Cardiolipin (CL) is an important component of the inner mitochondrial membrane where it constitutes about 20% of the total lipid composition. It is essential for the optimal function of numerous enzymes that are involved in mitochondrial energy metabolism. (Wikipedia) Cardiolipin biosynthesis occurs mainly in the mitochondria, but there also exists an alternative synthesis route for CDP-diacylglycerol that takes place in the endoplasmic reticulum. This second route may supplement this pathway. All membrane-localized enzymes are coloured dark green in the image. First, dihydroxyacetone phosphate (or glycerone phosphate) from glycolysis is used by the cytosolic enzyme glycerol-3-phosphate dehydrogenase [NAD(+)] to synthesize sn-glycerol 3-phosphate. Second, the mitochondrial outer membrane enzyme glycerol-3-phosphate acyltransferase esterifies an acyl-group to the sn-1 position of sn-glycerol 3-phosphate to form 1-acyl-sn-glycerol 3-phosphate (lysophosphatidic acid or LPA). Third, the enzyme 1-acyl-sn-glycerol-3-phosphate acyltransferase converts LPA into phosphatidic acid (PA or 1,2-diacyl-sn-glycerol 3-phosphate) by esterifying an acyl-group to the sn-2 position of the glycerol backbone. PA is then transferred to the inner mitochondrial membrane to continue cardiolipin synthesis. Fourth, magnesium-dependent phosphatidate cytidylyltransferase catalyzes the conversion of PA into CDP-diacylglycerol. Fifth, CDP-diacylglycerol--glycerol-3-phosphate 3-phosphatidyltransferase synthesizes phosphatidylglycerophosphate (PGP). Sixth, phosphatidylglycerophosphatase and protein-tyrosine phosphatase dephosphorylates PGP to form phosphatidylglycerol (PG). Last, cardiolipin synthase catalyzes the synthesis of cardiolipin by transferring a phosphatidyl group from a second CDP-diacylglycerol to PG. It requires a divalent metal cation cofactor. Newly synthesized cardiolipins undergo remodeling, a process carried out by the enzyme tafazzin. A mutated tafazzin gene disrupts this post-synthetic remodeling and causes Barth syndrome (BTHS), an X-linked human disease (PMID: 16973164). BTHS patients seem to lack acyl specificity and consequently, many potential cardiolipin species can exist (PMID: 16226238).

Reactions and transport:
1. NADH + Dihydroxyacetone phosphate + Hydrogen Ion => NAD + Glycerol 3-phosphate; catalysed by Glycerol-3-phosphate dehydrogenase [NAD(+)], cytoplasmic (GPD1)
2. Isododecanoyl-CoA + Glycerol 3-phosphate => Coenzyme A + LPA(i-12:0/0:0); catalysed by Glycerol-3-phosphate acyltransferase 1, mitochondrial (GPAM)
3. LPA(i-12:0/0:0) + Isooctadecanoyl-CoA => Coenzyme A + PA(i-12:0/i-18:0); catalysed by 1-acyl-sn-glycerol-3-phosphate acyltransferase epsilon (AGPAT5)
4. Cytidine triphosphate + PA(i-12:0/i-18:0) => CDP-DG(i-12:0/i-18:0) + Pyrophosphate; catalysed by Phosphatidate cytidylyltransferase 2 (CDS2); EC 2.7.7.41
5. CDP-DG(i-12:0/i-18:0) + Glycerol 3-phosphate => Cytidine monophosphate + PGP(i-12:0/i-18:0); catalysed by CDP-diacylglycerol--glycerol-3-phosphate 3-phosphatidyltransferase, mitochondrial (PGS1); EC 2.7.8.5
6. Water + PGP(i-12:0/i-18:0) => PG(i-12:0/i-18:0) + Phosphate; catalysed by Phosphatidylglycerophosphatase and protein-tyrosine phosphatase 1 (PTPMT1)
7. CDP-DG(i-24:0/a-17:0) + PG(i-12:0/i-18:0) => Cytidine monophosphate + CL(i-12:0/i-18:0/i-24:0/a-17:0); catalysed by Cardiolipin synthase (CRLS1)

Linked pathways:
Glycolysis via Dihydroxyacetone phosphate

Proteins:
Phosphatidate cytidylyltransferase 2 (CDS2, O95674); Cardiolipin synthase (CRLS1, Q9UJA2); CDP-diacylglycerol--glycerol-3-phosphate 3-phosphatidyltransferase, mitochondrial (PGS1, Q32NB8); Glycerol-3-phosphate acyltransferase 1, mitochondrial (GPAM, Q9HCL2); Glycerol-3-phosphate dehydrogenase [NAD(+)], cytoplasmic (GPD1, P21695); Phosphatidylglycerophosphatase and protein-tyrosine phosphatase 1 (PTPMT1, Q8WUK0); 1-acyl-sn-glycerol-3-phosphate acyltransferase epsilon (AGPAT5, Q9NUQ2)

Metabolites:
CDP-DG(i-12:0/i-18:0); CDP-DG(i-24:0/a-17:0); CL(i-12:0/i-18:0/i-24:0/a-17:0); Coenzyme A; Cytidine monophosphate; Cytidine triphosphate; Dihydroxyacetone phosphate; Glycerol 3-phosphate; Hydrogen Ion; Isododecanoyl-CoA; Isooctadecanoyl-CoA; LPA(i-12:0/0:0); NAD; NADH; PA(i-12:0/i-18:0); PG(i-12:0/i-18:0); PGP(i-12:0/i-18:0); Phosphate; Pyrophosphate; Water

References:
PMID 16678169, PMID 21173190, PMID 22409430, PMID 18238778, PMID 16460752, PMID 24549054, PMID 7772607, PMID 14702039, PMID 17974005